AGORA2 Salmonella enterica subsp enterica serovar Enteritidis str 642044 8 1: Ascorbate and aldarate metabolism
Organism: Salmonella enterica subsp enterica serovar Enteritidis str 642044 8 1
9 reactions and 16 genes.

1. 2-Dehydro-3-deoxy-L-arabinonate hydro-lyase (2DDPENTHL), EC 4.2.1.43
   2-Dehydro-3-deoxy-L-pentonate → 2,5-Dioxopentanoate + H2O  (cytosol)
   Genes: SEEE4441_RS38725 or WP_000048160.1
   MetaNetX MNXR7131

2. L-ascorbate 6-phosphate lactonase (ASCBPL), EC 3.1.1.-
   L-ascorbate-6-phosphate + H2O → 3-keto-L-gulonate-6-phosphate + H+  (cytosol)
   Genes: SEEE4441_RS31830
   MetaNetX MNXR68413

3. galactarate dehydratase (GALCTD), EC 4.2.1.42
   D-Galactarate → 5-Dehydro-4-deoxy-D-glucarate + H2O  (cytosol)
   Genes: (SEEE4441_RS40720 or WP_000739136.1) or (SEEE4441_RS38785 or SEEE4441_RS38830 or WP_000697848.1 or SEEE4441_RS25580 or WP_000822143.1)
   MetaNetX MNXR2498

4. 5-Dehydro-4-deoxy-D-glucarate hydro-lyase (decarboxylating), irreversible (D4DGCDi)
   5-Dehydro-4-deoxy-D-glucarate + H+ → 2,5-Dioxopentanoate + CO2 + H2O  (cytosol)
   Genes: WP_000565913.1

5. 5-dehydro-4-deoxyglucarate aldolase (GLCRAL), EC 4.1.2.20
   5-Dehydro-4-deoxy-D-glucarate → 2-Hydroxy-3-oxopropanoate + Pyruvate  (cytosol)
   Genes: SEEE4441_RS40725
   MetaNetX MNXR2674

6. 2-dehydro-3-deoxyglucarate aldolase (EC 4.1.2.20) (2DH3DGLCA)
   2-Hydroxy-3-oxopropanoate + Pyruvate ⇌ 2-Dehydro-3-deoxy-D-glucarate  (cytosol)
   Genes: SEEE4441_RS40725
   MetaNetX MNXR6097

7. glucarate dehydratase (GLCRD), EC 4.2.1.40
   D-glucarate(2-) → 5-Dehydro-4-deoxy-D-glucarate + H2O  (cytosol)
   Genes: WP_071527107.1 or WP_000107113.1 or SEEE4441_RS39250
   MetaNetX MNXR2675

8. D-glucarate hydro-lyase (GLCRHL), EC 4.2.1.40
   D-glucarate(2-) → 2-Dehydro-3-deoxy-D-glucarate + H2O  (cytosol)
   Genes: SEEE4441_RS39250 or WP_000107113.1 or WP_071527107.1
   MetaNetX MNXR17798

9. L-Gulono-1,4-lactone lactonohydrolase (LGCN14LACH)
   L-gulono-1,4-lactone + H2O ⇌ L-gulonate + H+  (cytosol)
   Genes: WP_000560527.1

Genes: SEEE4441_RS38725, WP_000048160.1, SEEE4441_RS40725, SEEE4441_RS31830, WP_000565913.1, SEEE4441_RS40720, WP_000739136.1, SEEE4441_RS38785, SEEE4441_RS38830, WP_000697848.1, SEEE4441_RS25580, WP_000822143.1, WP_071527107.1, WP_000107113.1, SEEE4441_RS39250, WP_000560527.1